One subsystem of Path2Models BMID000000140853, a genome-scale metabolic model of Solibacter usitatus (strain Ellin6076): 5 reactions and 7 genes.
The model assigns no subsystems; reactions are grouped by the KEGG pathway of their KEGG reaction, so a group may be only a fragment of its pathway. Arrows are two-way because the pipeline did not curate directions.

1. 2-trans,6-trans-farnesol:NADP+ 1-oxidoreductase, EC 1.1.1.216
   H(+) + (2E,6E)-farnesal + NADPH <=> (2E,6E)-farnesol + NADP(+)  (intracellular)

2. presqualene-diphosphate diphosphate-lyase (reducing, squalene-forming), EC 1.3.1.-, 1.3.1.96, 2.5.1.21
   H(+) + presqualene diphosphate + NADPH <=> diphosphate(3-) + squalene + NADP(+)  (intracellular)
   Genes: MetaCyc_GHSK_1277_MONOMER or MetaCyc_GHSK_1278_MONOMER

3. farnesyl-diphosphate:farnesyl-diphosphate farnesyltransferase, EC 2.5.1.-, 2.5.1.103, 2.5.1.21, 2.5.1.96
   2 Farnesyl diphosphate <=> diphosphate(3-) + presqualene diphosphate  (intracellular)
   Genes: MetaCyc_GHSK_1277_MONOMER or MetaCyc_GHSK_1278_MONOMER

4. squalene mutase (cyclizing), EC 5.4.99.17
   squalene <=> hop-22(29)-ene  (intracellular)
   Genes: Acid_1186 or Acid_1260 or Acid_3957 or MetaCyc_GHSK_1198_MONOMER or MetaCyc_GHSK_1272_MONOMER

5. squalene mutase (cyclizing), EC 4.2.1.129, 5.4.99.17
   H2O + squalene <=> hopan-22-ol  (intracellular)
   Genes: Acid_1186 or Acid_1260 or Acid_3957

Genes: Acid_1186, Acid_1260, Acid_3957, MetaCyc_GHSK_1198_MONOMER, MetaCyc_GHSK_1272_MONOMER, MetaCyc_GHSK_1277_MONOMER, MetaCyc_GHSK_1278_MONOMER

Subsystem: Sesquiterpenoid and triterpenoid biosynthesis